Recon4_BRCA (SysBioChalmers/EnzymeConstrained_humanModels): Beta oxidation of unsaturated fatty acids (n-7) (mitochondrial)
Organism: Homo sapiens
25 reactions and 19 genes.

reaction | equation | compartment | EC | gene rule | PMID
HMR_3240: Medium-Chain Acyl Coenzyme A Dehydrogenase | (13Z)-eicosenoyl-CoA + FAD => FADH2 + trans,cis-2,13-eicosadienoyl-CoA | mitochondria | 1.3.8.7, 1.3.8.8, 1.3.8.9, 1.3.99.- | ACADVL or ACADL or ACADM or ACAD9 | -
HMR_3241: Enoyl Coenzyme A Hydratase | H2O + trans,cis-2,13-eicosadienoyl-CoA => 3(S)-hydroxy-13-cis-eicosenoyl-CoA | mitochondria | 4.2.1.17 | HADHA or ECHS1 | -
HMR_3242: 3-Hydroxyacyl Coenzyme A Dehydrogenase | 3(S)-hydroxy-13-cis-eicosenoyl-CoA + NAD+ => 3-oxo-13-cis-eicosenoyl-CoA + H+ + NADH | mitochondria | 1.1.1.35, 1.1.1.211 | HSD17B10 or HADHA or HADH | -
HMR_3243: Acetyl Coenzyme A C-Acyltransferase | 3-oxo-13-cis-eicosenoyl-CoA + CoA => acetyl-CoA + cis-vaccenoyl-CoA | mitochondria | 2.3.1.16, 1.1.1.211 | HADHA or HADHB or ACAA2 | -
HMR_3244: Medium-Chain Acyl Coenzyme A Dehydrogenase | cis-vaccenoyl-CoA + FAD => FADH2 + trans,cis-octadeca-2,11-dienoyl-CoA | mitochondria | 1.3.8.7, 1.3.8.8, 1.3.8.9, 1.3.99.- | ACADVL or ACADL or ACADM or ACAD9 | -
HMR_3245: Enoyl Coenzyme A Hydratase | H2O + trans,cis-octadeca-2,11-dienoyl-CoA => (S)-3-hydroxy-11-cis-octadecenoyl-CoA | mitochondria | 4.2.1.17 | HADHA or ECHS1 | -
HMR_3246: 3-Hydroxyacyl Coenzyme A Dehydrogenase | (S)-3-hydroxy-11-cis-octadecenoyl-CoA + NAD+ => 3-oxo-11-cis-octadecenoyl-CoA + H+ + NADH | mitochondria | 1.1.1.35, 1.1.1.211 | HSD17B10 or HADHA or HADH | -
HMR_3247: Acetyl Coenzyme A C-Acyltransferase | 3-oxo-11-cis-octadecenoyl-CoA + CoA => acetyl-CoA + palmitoleoyl-CoA | mitochondria | 2.3.1.16, 1.1.1.211 | HADHA or HADHB or ACAA2 | -
HMR_3250 | FAD + palmitoleoyl-CoA => FADH2 + trans,cis-hexadeca-2,9-dienoyl-CoA | mitochondria | 1.3.8.7, 1.3.8.8, 1.3.8.9, 1.3.99.- | ACADVL or ACADL or ACADM or ACAD9 | -
HMR_3252 | H2O + trans,cis-hexadeca-2,9-dienoyl-CoA => (S)-3-hydroxypalmitoleoyl-CoA | mitochondria | 4.2.1.17 | HADHA or ECHS1 | -
HMR_3254 | (S)-3-hydroxypalmitoleoyl-CoA + NAD+ => 3-oxopalmitoleoyl-CoA + H+ + NADH | mitochondria | 1.1.1.35, 1.1.1.211 | HSD17B10 or HADHA or HADH | -
HMR_3256 | 3-oxopalmitoleoyl-CoA + CoA => (7Z)-tetradecenoyl-CoA + acetyl-CoA | mitochondria | 2.3.1.16, 1.1.1.211 | HADHA or HADHB or ACAA2 | -
HMR_3258 | (7Z)-tetradecenoyl-CoA + FAD => FADH2 + trans,cis-myristo-2,7-dienoyl-CoA | mitochondria | 1.3.8.7, 1.3.8.8, 1.3.8.9, 1.3.99.- | ACADVL or ACADL or ACADM or ACAD9 | -
HMR_3260 | H2O + trans,cis-myristo-2,7-dienoyl-CoA => cis-(3S)-hydroxytetradec-7-enoyl-CoA | mitochondria | 4.2.1.17 | HADHA or ECHS1 | -
HMR_3262 | cis-(3S)-hydroxytetradec-7-enoyl-CoA + NAD+ => 3-oxomyrist-7-enoyl-CoA + H+ + NADH | mitochondria | 1.1.1.35, 1.1.1.211 | HSD17B10 or HADHA or HADH | -
HMR_3264 | 3-oxomyrist-7-enoyl-CoA + CoA => (5Z)-dodecenoyl-CoA + acetyl-CoA | mitochondria | 2.3.1.16, 1.1.1.211 | HADHA or HADHB or ACAA2 | -
HMR_3272 | (2E)-dodecenoyl-CoA <=> (5Z)-dodecenoyl-CoA | mitochondria | 5.3.3.8, 5.3.3.- | ECH1 or ECI1 or ECI2 | -
HMR_3356 | (13Z)-eicosenoyl-CoA + O2 => H2O2 + trans,cis-2,13-eicosadienoyl-CoA | peroxisome | 1.3.3.6 | ACOX3 or ACOX1 | -
HMR_3357 | H2O + trans,cis-2,13-eicosadienoyl-CoA => 3(S)-hydroxy-13-cis-eicosenoyl-CoA | peroxisome | 4.2.1.17 | EHHADH | -
HMR_3358 | 3(S)-hydroxy-13-cis-eicosenoyl-CoA + NAD+ => 3-oxo-13-cis-eicosenoyl-CoA + H+ + NADH | peroxisome | 1.1.1.35, 1.1.1.211 | EHHADH or HSD17B4 | -
HMR_3359 | 3-oxo-13-cis-eicosenoyl-CoA + CoA => acetyl-CoA + cis-vaccenoyl-CoA | peroxisome | 2.3.1.16 | ACAA1 or MYO5B | -
HMR_3360 | cis-vaccenoyl-CoA + O2 => H2O2 + trans,cis-octadeca-2,11-dienoyl-CoA | peroxisome | 1.3.3.6 | ACOX3 or ACOX1 | -
HMR_3361 | H2O + trans,cis-octadeca-2,11-dienoyl-CoA => (S)-3-hydroxy-11-cis-octadecenoyl-CoA | peroxisome | 4.2.1.17 | EHHADH | -
HMR_3362 | (S)-3-hydroxy-11-cis-octadecenoyl-CoA + NAD+ => 3-oxo-11-cis-octadecenoyl-CoA + H+ + NADH | peroxisome | 1.1.1.35, 1.1.1.211 | EHHADH or HSD17B4 | -
HMR_3363 | 3-oxo-11-cis-octadecenoyl-CoA + CoA => acetyl-CoA + palmitoleoyl-CoA | peroxisome | 2.3.1.16 | ACAA1 or MYO5B | -